Thiamine metabolism in an organism or community that the file does not name
Subsystem of SRR9274826.asm1 (Gibbons-Lab/2021_microbiome_course_data), a genome-scale metabolic model of an organism or community that the file does not name. It holds 4 reactions and 2 genes.
The model file names no subsystems; reactions are grouped by the subsystem or pathway that their identifiers have in BiGG, VMH, KEGG or MetaCyc, so a group may be only a fragment of its pathway.

1. 4 amino 5 hydroxymethyl 2 methylpyrimidine synthetase (AHMMPS)
   5-amino-1-(5-phospho-D-ribosyl)imidazole + 2 H+ -> 4-Amino-5-hydroxymethyl-2-methylpyrimidine + Glycolaldehyde + Phosphate  (cytosol)
   Genes: k141_26_145
   MetaNetX MNXR95632

2. Thiamin phosphatase (THMP), EC 3.1.3.2
   H2O + Thiamin monophosphate -> Phosphate + Thiamin  (cytosol)
   MetaNetX MNXR138861

3. Thiaminase (TMN), EC 3.5.99.2
   H2O + Thiamin -> 4-Amino-5-hydroxymethyl-2-methylpyrimidine + 4-Methyl-5-(2-hydroxyethyl)-thiazole + H+  (cytosol)
   MetaNetX MNXR138876

4. Thiazole synthesis from xylulose (THZSN_1)
   L-Cysteine + 1-deoxy-D-xylulose + Oxidized ferredoxin + L-Tyrosine -> 4-Hydroxy-benzyl alcohol + 4-Methyl-5-(2-hydroxyethyl)-thiazole + CO2 + Reduced ferredoxin + H2O + 2 H+ + Ammonium + Pyruvate  (cytosol)
   Genes: k141_18_48
   MetaNetX MNXR104863